Model Exported from COBRA Toolbox (emilpaulitz/PCM): MetaCyc:guanosine deoxyribonucleotides de novo biosynthesis I
Organism: an organism or community that the file does not name
3 reactions and 3 genes.

1. ATP:dGDP phosphotransferase (R01857_EXP_1), EC 2.7.4.6
   Adenosine 5-triphosphate + H+, proton + dGDP + 0.00342846 prot_O49203 => Adenosine 5-diphosphate + dGTP  (chloroplast)
   Genes: At4g11010

2. ATP:dGDP phosphotransferase (R01857_EXP_2), EC 2.7.4.6
   Adenosine 5-triphosphate + H+, proton + dGDP + 0.00343365 prot_Q8LAH8 => Adenosine 5-diphosphate + dGTP  (chloroplast)
   Genes: At4g23900

3. ATP:dGDP phosphotransferase (R01857_EXP_3), EC 2.7.4.6
   Adenosine 5-triphosphate + H+, proton + dGDP + 0.00340394 prot_O64903 => Adenosine 5-diphosphate + dGTP  (chloroplast)
   Genes: At5g63310